Generic genome-scale metabolic model of Homo sapiens (saracardoso/Metabolic_Models): Aminoacyl-tRNA biosynthesis
Organism: Homo sapiens
20 reactions and 20 genes.

- ATP + tRNA(tyr) + tyrosine => AMP + L-tyrosyl-tRNA(tyr) + PPi in the cytosol. HMR_5130 (EC 6.1.1.1), encoded by YARS1.
- alanine + ATP + tRNA(ala) => AMP + L-alanyl-tRNA(ala) + PPi in the cytosol. HMR_5131 (EC 6.1.1.7), encoded by AARS1.
- arginine + ATP + tRNA(arg) => AMP + L-arginyl-tRNA(arg) + PPi in the cytosol. HMR_5132 (EC 6.1.1.19), encoded by RARS1.
- asparagine + ATP + tRNA(asn) => AMP + L-asparaginyl-tRNA(asn) + PPi in the cytosol. HMR_5133 (EC 6.1.1.22), encoded by NARS1.
- aspartate + ATP + tRNA(asp) => AMP + L-aspartyl-tRNA(asp) + PPi in the cytosol. HMR_5134 (EC 6.1.1.12), encoded by DARS1.
- ATP + cysteine + tRNA(cys) => AMP + L-cysteinyl-tRNA(cys) + PPi in the cytosol. HMR_5135 (EC 6.1.1.16), encoded by CARS1.
- ATP + glutamine + tRNA(gln) => AMP + L-glutaminyl-tRNA(gln) + PPi in the cytosol. HMR_5136 (EC 6.1.1.18), encoded by QARS1.
- ATP + glutamate + tRNA(glu) => AMP + L-glutamyl-tRNA(glu) + PPi in the cytosol. HMR_5137 (EC 6.1.1.17), encoded by EPRS1.
- ATP + glycine + tRNA(gly) => AMP + glycyl-tRNA(gly) + PPi in the cytosol. HMR_5138 (EC 6.1.1.14), encoded by GARS1.
- ATP + histidine + tRNA(his) => AMP + L-histidyl-tRNA(his) + PPi in the cytosol. HMR_5139 (EC 6.1.1.21), encoded by HARS1.
- ATP + isoleucine + tRNA(ile) => AMP + L-isoleucyl-tRNA(ile) + PPi in the cytosol. HMR_5140 (EC 6.1.1.5), encoded by IARS1.
- ATP + leucine + tRNA(leu) => AMP + L-leucyl-tRNA(leu) + PPi in the cytosol. HMR_5141 (EC 6.1.1.4), encoded by LARS1.
- ATP + lysine + tRNA(lys) => AMP + L-lysyl-tRNA(lys) + PPi in the cytosol. HMR_5142 (EC 6.1.1.6), encoded by KARS1.
- ATP + methionine + tRNA(met) => AMP + L-methionyl-tRNA(met) + PPi in the cytosol. HMR_5143 (EC 6.1.1.10), encoded by MARS1.
- ATP + phenylalanine + tRNA(phe) => AMP + L-phenylalanyl-tRNA(phe) + PPi in the cytosol. HMR_5145 (EC 6.1.1.20), encoded by FARSB and FARSA.
- ATP + proline + tRNA(pro) => AMP + L-prolyl-tRNA(pro) + PPi in the cytosol. HMR_5146 (EC 6.1.1.15), encoded by EPRS1.
- ATP + serine + tRNA(ser) => AMP + L-seryl-tRNA(ser) + PPi in the cytosol. HMR_5147 (EC 6.1.1.11), encoded by SARS1.
- ATP + threonine + tRNA(thr) => AMP + L-threonyl-tRNA(thr) + PPi in the cytosol. HMR_5148 (EC 6.1.1.3), encoded by TARS1.
- ATP + tRNA(trp) + tryptophan => AMP + L-tryptophanyl-tRNA(trp) + PPi in the cytosol. HMR_5149 (EC 6.1.1.2), encoded by WARS1.
- ATP + tRNA(val) + valine => AMP + L-valyl-tRNA(val) + PPi in the cytosol. HMR_5150 (EC 6.1.1.9), encoded by VARS1.